Transport, Inner Membrane in an organism or community that the file does not name (part 2 of 2)
Subsystem of model (cdalldorf/coralme), a genome-scale metabolic model of an organism or community that the file does not name. It holds 199 reactions and 238 genes.
The model file names no subsystems; reactions are grouped by the subsystem or pathway that their identifiers have in BiGG, VMH, KEGG or MetaCyc, so a group may be only a fragment of its pathway.

- ATP [cytosol] + H2O [cytosol] + Phosphatidylethanolamine (dioctadec-11-enoyl, n-C18:1) [cytosol] -> ADP [cytosol] + H+ [cytosol] + Phosphatidylethanolamine (dioctadec-11-enoyl, n-C18:1) [periplasm] + Phosphate [cytosol]. Phosphatidylethanolamine transport via ABC system (n-C18:1, periplasm) (EC 3.6.3.-), encoded by G_PA14_66080 [I9X27_26825]. MetaNetX MNXR102459.
- ATP [cytosol] + H2O [cytosol] + Phosphatidylglycerol (didodecanoyl, n-C12:0) [cytosol] -> ADP [cytosol] + H+ [cytosol] + Phosphatidylglycerol (didodecanoyl, n-C12:0) [periplasm] + Phosphate [cytosol]. Phosphatidylglycerol transport via ABC system (n-C12:0, periplasm), encoded by G_PA14_22440 [I9X27_08855] or G_PA14_49970 [I9X27_20155]. MetaNetX MNXR102516.
- ATP [cytosol] + H2O [cytosol] + Phosphatidylglycerol (ditetradecanoyl, n-C14:0) [cytosol] -> ADP [cytosol] + H+ [cytosol] + Phosphatidylglycerol (ditetradecanoyl, n-C14:0) [periplasm] + Phosphate [cytosol]. Phosphatidylglycerol transport via ABC system (n-C14:0, periplasm), encoded by G_PA14_22440 [I9X27_08855] or G_PA14_49970 [I9X27_20155]. MetaNetX MNXR102517.
- ATP [cytosol] + H2O [cytosol] + Phosphatidylglycerol (ditetradec-7-enoyl, n-C14:1) [cytosol] -> ADP [cytosol] + H+ [cytosol] + Phosphatidylglycerol (ditetradec-7-enoyl, n-C14:1) [periplasm] + Phosphate [cytosol]. Phosphatidylglycerol transport via ABC system (n-C14:1, periplasm), encoded by G_PA14_22440 [I9X27_08855] or G_PA14_49970 [I9X27_20155]. MetaNetX MNXR102518.
- ATP [cytosol] + H2O [cytosol] + Phosphatidylglycerol (dihexadecanoyl, n-C16:0) [cytosol] -> ADP [cytosol] + H+ [cytosol] + Phosphatidylglycerol (dihexadecanoyl, n-C16:0) [periplasm] + Phosphate [cytosol]. Phosphatidylglycerol transport via ABC system (n-C16:0, periplasm) (EC 3.6.3.-), encoded by G_PA14_66080 [I9X27_26825]. MetaNetX MNXR102519.
- ATP [cytosol] + H2O [cytosol] + Phosphatidylglycerol (dihexadec-9-enoyl, n-C16:1) [cytosol] -> ADP [cytosol] + H+ [cytosol] + Phosphatidylglycerol (dihexadec-9-enoyl, n-C16:1) [periplasm] + Phosphate [cytosol]. Phosphatidylglycerol transport via ABC system (n-C16:1, periplasm) (EC 3.6.3.-), encoded by G_PA14_66080 [I9X27_26825]. MetaNetX MNXR102520.
- ATP [cytosol] + H2O [cytosol] + Phosphatidylglycerol (dioctadecanoyl, n-C18:0) [cytosol] -> ADP [cytosol] + H+ [cytosol] + Phosphatidylglycerol (dioctadecanoyl, n-C18:0) [periplasm] + Phosphate [cytosol]. Phosphatidylglycerol transport via ABC system (n-C18:0, periplasm) (EC 3.6.3.-), encoded by G_PA14_66080 [I9X27_26825]. MetaNetX MNXR102521.
- ATP [cytosol] + H2O [cytosol] + Phosphatidylglycerol (dioctadec-11-enoyl, n-C18:1) [cytosol] -> ADP [cytosol] + H+ [cytosol] + Phosphatidylglycerol (dioctadec-11-enoyl, n-C18:1) [periplasm] + Phosphate [cytosol]. Phosphatidylglycerol transport via ABC system (n-C18:1, periplasm) (EC 3.6.3.-), encoded by G_PA14_66080 [I9X27_26825]. MetaNetX MNXR102524.
- ATP [cytosol] + H2O [cytosol] + Phosphatidylglycerophosphate (didodecanoyl, n-C12:0) [cytosol] -> ADP [cytosol] + H+ [cytosol] + Phosphatidylglycerophosphate (didodecanoyl, n-C12:0) [periplasm] + Phosphate [cytosol]. Phosphatidylglycerophosphate transport via ABC system (n-C12:0, periplasm) (EC 3.6.3.-), encoded by G_PA14_66080 [I9X27_26825]. MetaNetX MNXR102550.
- ATP [cytosol] + H2O [cytosol] + Phosphatidylglycerophosphate (ditetradecanoyl, n-C14:0) [cytosol] -> ADP [cytosol] + H+ [cytosol] + Phosphatidylglycerophosphate (ditetradecanoyl, n-C14:0) [periplasm] + Phosphate [cytosol]. Phosphatidylglycerophosphate transport via ABC system (n-C14:0, periplasm) (EC 3.6.3.-), encoded by G_PA14_66080 [I9X27_26825]. MetaNetX MNXR102551.
- ATP [cytosol] + H2O [cytosol] + Phosphatidylglycerophosphate (ditetradec-7-enoyl, n-C14:1) [cytosol] -> ADP [cytosol] + H+ [cytosol] + Phosphatidylglycerophosphate (ditetradec-7-enoyl, n-C14:1) [periplasm] + Phosphate [cytosol]. Phosphatidylglycerophosphate transport via ABC system (n-C14:1, periplasm) (EC 3.6.3.-), encoded by G_PA14_66080 [I9X27_26825]. MetaNetX MNXR102552.
- ATP [cytosol] + H2O [cytosol] + Phosphatidylglycerophosphate (dihexadecanoyl, n-C16:0) [cytosol] -> ADP [cytosol] + H+ [cytosol] + Phosphatidylglycerophosphate (dihexadecanoyl, n-C16:0) [periplasm] + Phosphate [cytosol]. Phosphatidylglycerophosphate transport via ABC system (n-C16:0, periplasm) (EC 3.6.3.-), encoded by G_PA14_66080 [I9X27_26825]. MetaNetX MNXR102553.
- ATP [cytosol] + H2O [cytosol] + Phosphatidylglycerophosphate (dihexadec-9-enoyl, n-C16:1) [cytosol] -> ADP [cytosol] + H+ [cytosol] + Phosphatidylglycerophosphate (dihexadec-9-enoyl, n-C16:1) [periplasm] + Phosphate [cytosol]. Phosphatidylglycerophosphate transport via ABC system (n-C16:1, periplasm) (EC 3.6.3.-), encoded by G_PA14_66080 [I9X27_26825]. MetaNetX MNXR102554.
- ATP [cytosol] + H2O [cytosol] + Phosphatidylglycerophosphate (dioctadecanoyl, n-C18:0) [cytosol] -> ADP [cytosol] + H+ [cytosol] + Phosphatidylglycerophosphate (dioctadecanoyl, n-C18:0) [periplasm] + Phosphate [cytosol]. Phosphatidylglycerophosphate transport via ABC system (n-C18:0, periplasm) (EC 3.6.3.-), encoded by G_PA14_66080 [I9X27_26825]. MetaNetX MNXR102555.
- ATP [cytosol] + H2O [cytosol] + Phosphatidylglycerophosphate (dioctadec-11-enoyl, n-C18:1) [cytosol] -> ADP [cytosol] + H+ [cytosol] + Phosphatidylglycerophosphate (dioctadec-11-enoyl, n-C18:1) [periplasm] + Phosphate [cytosol]. Phosphatidylglycerophosphate transport via ABC system (n-C18:1, periplasm) (EC 3.6.3.-), encoded by G_PA14_66080 [I9X27_26825]. MetaNetX MNXR102558.
- ATP [cytosol] + H2O [cytosol] + Protoheme [cytosol] -> ADP [cytosol] + H+ [cytosol] + Protoheme [periplasm] + Phosphate [cytosol]. Protoheme transport via ABC system (periplasm) (EC 3.6.3.41), encoded by G_PA14_45380 [I9X27_18830] and G_PA14_45370 [I9X27_18825] and G_PA14_45350 [I9X27_18820]. Rhea 19261, 19262; MetaNetX MNXR102624.
- H+ [periplasm] + L-Phenylalanine [periplasm] <-> H+ [cytosol] + L-Phenylalanine [cytosol]. L-phenylalanine reversible transport via proton symport (periplasm), encoded by G_PA14_53050 [I9X27_22000] or G_PA14_17740 [I9X27_06945] or G_PA14_25270 [I9X27_10010]. Rhea 28923, 28924; MetaNetX MNXR102635.
- H+ [periplasm] + Phenylpropanoate [periplasm] <-> H+ [cytosol] + Phenylpropanoate [cytosol]. 3-phenylpropionate transport via proton symport, reversible (periplasm), encoded by G_PA14_37760 [I9X27_15355] or G_PA14_42750 [I9X27_17335]. MetaNetX MNXR103135.
- ATP [cytosol] + H2O [cytosol] + L-Proline [periplasm] -> ADP [cytosol] + H+ [cytosol] + Phosphate [cytosol] + L-Proline [cytosol]. L-proline transport via ABC system (periplasm) (EC 3.6.3.32), encoded by (G_PA14_67270 [I9X27_27310] and G_PA14_67280 [I9X27_27315] and G_PA14_67300 [I9X27_27320]) or (G_PA14_13580 [I9X27_05330] and G_PA14_13590 [I9X27_05335]) or (G_PA14_13610 [I9X27_05345] and G_PA14_13600 [I9X27_05340]) or (G_PA14_70980 [I9X27_28900] and G_PA14_71000 [I9X27_28905] and G_PA14_71020 [I9X27_28910] and G_PA14_71030 [I9X27_28915]). Rhea 29815, 29816; MetaNetX MNXR103210.
- ATP [cytosol] + H2O [cytosol] + L-Prolinylglycine [periplasm] -> ADP [cytosol] + H+ [cytosol] + Phosphate [cytosol] + L-Prolinylglycine [cytosol]. L-Prolinylglycine (Pro-Gly) transport via ABC system (periplasm), encoded by (G_PA14_58420 [I9X27_24195] or G_PA14_58350 [I9X27_24165]) and G_PA14_58440 [I9X27_24200] and G_PA14_58450 [I9X27_24205] and G_PA14_58470 [I9X27_24210] and G_PA14_58490 [I9X27_24215]. MetaNetX MNXR103190.
- Sodium [periplasm] + L-Proline [periplasm] -> Sodium [cytosol] + L-Proline [cytosol]. Na+/Proline-L symporter (periplasm), encoded by G_PA14_46110 [I9X27_19110] or G_PA14_54150 [I9X27_22435]. Rhea 28967, 28968; MetaNetX MNXR103197.
- ATP [cytosol] + H2O [cytosol] + Putrescine [periplasm] -> ADP [cytosol] + H+ [cytosol] + Phosphate [cytosol] + Putrescine [cytosol]. Putrescine transport via ABC system (periplasm) (EC 3.6.3.31), encoded by (G_PA14_07850 [I9X27_03065] and G_PA14_07860 [I9X27_03070] and G_PA14_07890 [I9X27_03080] and G_PA14_07900 [I9X27_03085] and G_PA14_07870 [I9X27_03075]) or (G_PA14_03930 [I9X27_01525] and G_PA14_03940 [I9X27_01530] and G_PA14_03950 [I9X27_01535] and G_PA14_03960 [I9X27_01540]) or (G_PA14_03920 [I9X27_01520] and G_PA14_03940 [I9X27_01530] and G_PA14_03950 [I9X27_01535] and G_PA14_03960 [I9X27_01540]) or (G_PA14_03940 [I9X27_01530] and G_PA14_03950 [I9X27_01535] and G_PA14_03960 [I9X27_01540]) or (G_PA14_03940 [I9X27_01530] and G_PA14_03950 [I9X27_01535] and G_PA14_03960 [I9X27_01540]) or (G_PA14_29090 [I9X27_11645] and G_PA14_03940 [I9X27_01530] and G_PA14_03950 [I9X27_01535] and G_PA14_03960 [I9X27_01540]) or (G_PA14_21910 [I9X27_08725] and G_PA14_21930 [I9X27_08735] and G_PA14_21920 [I9X27_08730] and G_PA14_21960 [I9X27_08745]) or (G_PA14_04250 [I9X27_01655] and G_PA14_04240 [I9X27_01650] and G_PA14_04230 [I9X27_01645] and G_PA14_04220 [I9X27_01640]) or (G_PA14_17610 [I9X27_06880] and G_PA14_17620 [I9X27_06885] and G_PA14_17630 [I9X27_06890] and G_PA14_17640 [I9X27_06895]). Rhea 29995, 29996; MetaNetX MNXR103338.
- H+ [periplasm] + Putrescine [periplasm] -> H+ [cytosol] + Putrescine [cytosol]. Putrescine transport in via proton symport, encoded by G_PA14_38130 [I9X27_15490] or G_PA14_45240 [I9X27_18775]. Rhea 28891, 28892; MetaNetX MNXR103340.
- ATP [cytosol] + H2O [cytosol] + D-Ribose [periplasm] -> ADP [cytosol] + H+ [cytosol] + Phosphate [cytosol] + D-Ribose [cytosol]. D-ribose transport via ABC system (periplasm) (EC 3.6.3.17), encoded by G_PA14_39320 [I9X27_15965] and G_PA14_39350 [I9X27_15975] and G_PA14_39330 [I9X27_15970]. Rhea 29903, 29904; MetaNetX MNXR104034.
- ATP [cytosol] + H2O [cytosol] + Salmochelin-S4 [cytosol] -> ADP [cytosol] + H+ [cytosol] + Phosphate [cytosol] + Salmochelin-S4 [periplasm]. Salmochelin S4 transport via ABC system periplasm, no gene assigned. MetaNetX MNXR104260.
- Sodium [periplasm] + L-Serine [periplasm] -> Sodium [cytosol] + L-Serine [cytosol]. L-serine via sodium symport (periplasm), encoded by G_PA14_38110 [I9X27_15485]. Rhea 29575, 29576; MetaNetX MNXR104346.
- ATP [cytosol] + H2O [cytosol] + Sulfite [periplasm] -> ADP [cytosol] + H+ [cytosol] + Phosphate [cytosol] + Sulfite [cytosol]. Sulfite transport via ABC system (periplasm) (EC 3.6.3.25), encoded by (G_PA14_03650 [I9X27_01420] and G_PA14_03680 [I9X27_01430] and G_PA14_03670 [I9X27_01425] and G_PA14_45110 [I9X27_18735]) or (G_PA14_03650 [I9X27_01420] and G_PA14_03700 [I9X27_01435] and G_PA14_03680 [I9X27_01430] and G_PA14_03670 [I9X27_01425]). MetaNetX MNXR104458.
- 2 H+ [periplasm] + Succinate [periplasm] -> 2 H+ [cytosol] + Succinate [cytosol]. Succinate transport via proton symport (2 H) (periplasm), encoded by G_PA14_01460 [I9X27_00620] or G_PA14_49130 [I9X27_19805]. Rhea 29303, 29304; MetaNetX MNXR104620.
- ATP [cytosol] + H2O [cytosol] + Sulfoacetate [periplasm] -> ADP [cytosol] + H+ [cytosol] + Phosphate [cytosol] + Sulfoacetate [cytosol]. Sulfoacetate transport via ABC system (periplasm) (EC 3.6.3.-, 3.6.3.36), encoded by (G_PA14_12920 [I9X27_05090] and G_PA14_12940 [I9X27_05095] and G_PA14_12960 [I9X27_05100]) or (G_PA14_19540 [I9X27_07715] and G_PA14_19580 [I9X27_07730] and G_PA14_19570 [I9X27_07725]). MetaNetX MNXR104645.
- ATP [cytosol] + H2O [cytosol] + Taurine [periplasm] -> ADP [cytosol] + H+ [cytosol] + Phosphate [cytosol] + Taurine [cytosol]. Taurine transport via ABC system (periplasm) (EC 3.6.3.36, 3.6.3.-), encoded by (G_PA14_12920 [I9X27_05090] and G_PA14_12940 [I9X27_05095] and G_PA14_12960 [I9X27_05100]) or (G_PA14_19540 [I9X27_07715] and G_PA14_19580 [I9X27_07730] and G_PA14_19570 [I9X27_07725]). Rhea 14613, 14614; MetaNetX MNXR104732.
- H+ [periplasm] + L-Tryptophan [periplasm] <-> H+ [cytosol] + L-Tryptophan [cytosol]. L-tryptophan reversible transport via proton symport (periplasm), encoded by G_PA14_71710 [I9X27_29195]. Rhea 28879, 28880; MetaNetX MNXR104950.
- H+ [periplasm] + L-Tyrosine [periplasm] <-> H+ [cytosol] + L-Tyrosine [cytosol]. L-tyrosine reversible transport via proton symport (periplasm), encoded by G_PA14_38730 [I9X27_15735] or G_PA14_53050 [I9X27_22000] or G_PA14_15700 [I9X27_06090] or G_PA14_39750 [I9X27_16115] or G_PA14_25270 [I9X27_10010]. Rhea 28875, 28876; MetaNetX MNXR105003.
- 4-Hydroxybenzoate [periplasm] + H+ [periplasm] <-> 4-Hydroxybenzoate [cytosol] + H+ [cytosol]. UHBZ1t LPAREN pp RPAREN, encoded by G_PA14_32660 [I9X27_13180] or G_PA14_02900 [I9X27_01200].
- H+ [periplasm] + Uridine [periplasm] <-> H+ [cytosol] + Uridine [cytosol]. Uridine transport in via proton symport (periplasm), no gene assigned. Rhea 29951, 29952; MetaNetX MNXR105166.
- ATP [cytosol] + H2O [cytosol] + L-Valine [periplasm] -> ADP [cytosol] + H+ [cytosol] + Phosphate [cytosol] + L-Valine [cytosol]. L-valine transport via ABC system (periplasm), encoded by (G_PA14_50560 [I9X27_20435] and G_PA14_50550 [I9X27_20430] and G_PA14_50540 [I9X27_20425] and G_PA14_50530 [I9X27_20420] and G_PA14_50520 [I9X27_20415]) or (G_PA14_64860 [I9X27_26365] and G_PA14_64870 [I9X27_26370] and G_PA14_64890 [I9X27_26380] and G_PA14_64900 [I9X27_26385] and G_PA14_64880 [I9X27_26375]). Rhea 29803, 29804; MetaNetX MNXR105187.
- H+ [periplasm] + L-Valine [periplasm] <-> H+ [cytosol] + L-Valine [cytosol]. L-valine reversible transport via proton symport (periplasm), encoded by G_PA14_39050 [I9X27_15850] or G_PA14_43920 [I9X27_17805]. MetaNetX MNXR105188.
- H+ [periplasm] + Vanillate [periplasm] <-> H+ [cytosol] + Vanillate [cytosol]. Vanillateproton symport transport, encoded by G_PA14_64790 [I9X27_26335]. MetaNetX MNXR105192.
- H+ [periplasm] + Vanillin [periplasm] <-> H+ [cytosol] + Vanillin [cytosol]. Vanillinproton symport transport, encoded by G_PA14_64790 [I9X27_26335]. MetaNetX MNXR105211.
- H+ [periplasm] + Xanthine [periplasm] -> H+ [cytosol] + Xanthine [cytosol]. Xanthine transport in via proton symport (periplasm), encoded by G_PA14_04610 [I9X27_01795] or G_PA14_61480 [I9X27_24980] or G_PA14_44950 [I9X27_18665] or G_PA14_26050 [I9X27_10330] or G_PA14_02070 [I9X27_00845]. Rhea 29663, 29664; MetaNetX MNXR105227.
- (R)-3-Hydroxybutanoate [periplasm] + H+ [periplasm] -> (R)-3-Hydroxybutanoate [cytosol] + H+ [cytosol]. Transport of (r)-3-hydroxybutanoate [extraorganism-cytosol](passive), encoded by G_PA14_38580 [I9X27_15680]. MetaNetX MNXR96249.
- ATP [cytosol] + Ferribactin Pputida KT2440 specific [cytosol] + H2O [cytosol] -> ADP [cytosol] + Ferribactin Pputida KT2440 specific [periplasm] + H+ [cytosol] + Phosphate [cytosol]. Ferribactin  ABC system  cytoplasm to periplasm, encoded by G_PA14_33690 [I9X27_13590].
- ATP [cytosol] + Cobinamide [periplasm] + H2O [cytosol] -> ADP [cytosol] + Cobinamide [cytosol] + H+ [cytosol] + Phosphate [cytosol]. Cobinamide transport via ABC system (uptake, periplasm) (EC 3.6.3.33, 3.6.3.34), encoded by (G_PA14_11530 [I9X27_04555] and G_PA14_62280 [I9X27_25325] and G_PA14_62290 [I9X27_25330]) or (G_PA14_11530 [I9X27_04555] and G_PA14_26360 [I9X27_10450] and G_PA14_26400 [I9X27_10460]). MetaNetX MNXR96467.
- Pseudomonas aeruginosa KDO2-lipidA [cytosol] + ATP [cytosol] + H2O [cytosol] -> Pseudomonas aeruginosa KDO2-lipidA [periplasm] + ADP [cytosol] + H+ [cytosol] + Phosphate [cytosol]. KDO(2)-lipid IV A transport via ABC system (periplasm) (EC 3.6.3.-), encoded by G_PA14_66080 [I9X27_26825]. Rhea 35247, 35248; MetaNetX MNXR100899.
- Arsenate [periplasm] + H+ [periplasm] <-> Arsenate [cytosol] + H+ [cytosol]. Arsenate reversible transport via symport (periplasm), encoded by G_PA14_55770 [I9X27_23125] or G_PA14_05870 [I9X27_02285]. MetaNetX MNXR96074.
- ATP [cytosol] + H2O [cytosol] + Nitrate [periplasm] -> ADP [cytosol] + H+ [cytosol] + Nitrate [cytosol] + Phosphate [cytosol]. Nitrate transport via ABC system (periplasm) (EC 3.6.3.26), encoded by G_PA14_34510 [I9X27_13940] and G_PA14_34500 [I9X27_13935] and G_PA14_34520 [I9X27_13945]. Rhea 13184, 13183; MetaNetX MNXR101991.
- 4-Hydroxyphenylacetate [periplasm] + H+ [periplasm] -> 4-Hydroxyphenylacetate [cytosol] + H+ [cytosol]. 4 hydroxyphenylacetate transport in via proton symport periplasm, encoded by G_PA14_36080 [I9X27_14625]. MetaNetX MNXR95020.
- R R 2 3 Butanediol [periplasm] <-> R R 2 3 Butanediol [cytosol]. Butanediol  pasive diffusion, no gene assigned.
- Hydrogen sulfide [cytosol] -> Hydrogen sulfide [periplasm]. H2s transport (periplasm), no gene assigned. MetaNetX MNXR100494.
- ATP [cytosol] + H2O [cytosol] + L-Methionine [periplasm] -> ADP [cytosol] + H+ [cytosol] + L-Methionine [cytosol] + Phosphate [cytosol]. L-methionine transport via ABC system (periplasm), encoded by (G_PA14_72630 [I9X27_29550] and G_PA14_72620 [I9X27_29545] and G_PA14_72640 [I9X27_29555]) or (G_PA14_34260 [I9X27_13825] and G_PA14_34270 [I9X27_13830] and G_PA14_34280 [I9X27_13835]). Rhea 29779, 29780; MetaNetX MNXR101489.
- 3 Sodium [cytosol] + Phosphate [cytosol] -> 3 Sodium [periplasm] + Phosphate [periplasm]. Phosphate transport in via three Na+ symporter (periplasm), encoded by G_PA14_72230 [I9X27_29400]. MetaNetX MNXR102874.
- H+ [periplasm] + Uracil [periplasm] -> H+ [cytosol] + Uracil [cytosol]. Uracil transport in via proton symport (periplasm), encoded by G_PA14_61480 [I9X27_24980] or G_PA14_44950 [I9X27_18665] or G_PA14_04610 [I9X27_01795] or G_PA14_26050 [I9X27_10330] or G_PA14_02070 [I9X27_00845]. Rhea 29239, 29240; MetaNetX MNXR105148.
- H+ [periplasm] + Shikimate [periplasm] -> H+ [cytosol] + Shikimate [cytosol]. Shikimate transport in via proton symport (periplasm), no gene assigned. Rhea 28971, 28972; MetaNetX MNXR104393.
- Urea [periplasm] <-> Urea [cytosol]. Urea transport via facilitate diffusion (periplasm), encoded by G_PA14_45060 [I9X27_18715]. Rhea 32799, 32800; MetaNetX MNXR105156.
- Sodium [periplasm] + Sulfate [periplasm] -> Sodium [cytosol] + Sulfate [cytosol]. Sulfate transport via sodium symport, encoded by G_PA14_31380 [I9X27_12700] or G_PA14_14360 [I9X27_05575].
- Adenosine [periplasm] + H+ [periplasm] -> Adenosine [cytosol] + H+ [cytosol]. Adenosine transport in via proton symport (periplasm), no gene assigned. Rhea 29987, 29988; MetaNetX MNXR95461.
- Sodium [periplasm] + Propionate (n-C3:0) [periplasm] -> Sodium [cytosol] + Propionate (n-C3:0) [cytosol]. Na+/Propionate symporter (periplasm), no gene assigned. MetaNetX MNXR103093.
- H+ [periplasm] + Oxalate [cytosol] -> H+ [cytosol] + Oxalate [periplasm]. OxalateH antiporter  periplasm, no gene assigned.
- H+ [periplasm] + Nitrate [periplasm] -> H+ [cytosol] + Nitrate [cytosol]. Nitrate transport in via proton symport (periplasm), encoded by G_PA14_13750 [I9X27_05405]. MetaNetX MNXR101993.
- Ethanolamine [periplasm] + H+ [periplasm] -> Ethanolamine [cytosol] + H+ [cytosol]. Ethanolamine transport in via proton symport, encoded by G_PA14_45130 [I9X27_18745] or G_PA14_11790 [I9X27_04665]. MetaNetX MNXR97975.
- Acetoacetate [periplasm] + H+ [periplasm] <-> Acetoacetate [cytosol] + H+ [cytosol]. Acetoacetate transport via proton symport  (periplasm), encoded by G_PA14_38610 [I9X27_15690]. MetaNetX MNXR95207.
- Beta-Alanine [periplasm] + H+ [periplasm] -> Beta-Alanine [cytosol] + H+ [cytosol]. Beta-alanine transport in via proton symport (periplasm), encoded by G_PA14_01580 [I9X27_00670]. Rhea 29459, 29460; MetaNetX MNXR96212.
- D-Fructose [periplasm] + Phosphoenolpyruvate [cytosol] -> D-Fructose 1-phosphate [cytosol] + Pyruvate [cytosol]. D-fructose transport via PEP:Pyr PTS (periplasm), encoded by G_PA14_18250 [I9X27_07135] and G_PA14_18275 [I9X27_07145]. MetaNetX MNXR99661.
- ATP [cytosol] + L-Glutamine [periplasm] + H2O [cytosol] -> ADP [cytosol] + L-Glutamine [cytosol] + H+ [cytosol] + Phosphate [cytosol]. L-glutamine transport via ABC system (periplasm) (EC 3.6.3.21, 3.6.3.-), encoded by (G_PA14_46910 [I9X27_18350] and G_PA14_46920 [I9X27_18355] and G_PA14_46950 [I9X27_18365] and G_PA14_46930 [I9X27_18360]) or (G_PA14_67030 [I9X27_27210] and G_PA14_67040 [I9X27_27215] and G_PA14_67050 [I9X27_27220]) or (G_PA14_36200 [I9X27_14675] and G_PA14_36220 [I9X27_14680] and G_PA14_36230 [I9X27_14685]). Rhea 29895, 29896; MetaNetX MNXR100258.
- Phosphoenolpyruvate [cytosol] + Sucrose [periplasm] -> Pyruvate [cytosol] + Sucrose 6-phosphate [cytosol]. Sucrose transport via PEP:Pyr  (periplasm), no gene assigned.
- Toluene [periplasm] <-> Toluene [cytosol]. Toluene transport via diffusion, no gene assigned.
- L-Arginine [periplasm] + ATP [cytosol] + H2O [cytosol] -> ADP [cytosol] + L-Arginine [cytosol] + H+ [cytosol] + Phosphate [cytosol]. L-arginine transport via ABC system (periplasm) (EC 3.6.3.21, 3.6.3.-), encoded by G_PA14_52750 [I9X27_21870] and G_PA14_52770 [I9X27_21880] and G_PA14_52780 [I9X27_21885] and G_PA14_52790 [I9X27_21890]. Rhea 29879, 29880; MetaNetX MNXR95952.
- L-Arginine [periplasm] + Ornithine [cytosol] <-> L-Arginine [cytosol] + Ornithine [periplasm]. Arginine/ornithine antiporter (periplasm), encoded by G_PA14_68300 [I9X27_27710] or G_PA14_48850 [I9X27_19750]. Rhea 34991, 34992; MetaNetX MNXR95946.
- L-Arginine [cytosol] + H+ [periplasm] -> L-Arginine [periplasm] + H+ [cytosol]. L-arginine transport out via proton antiport (cytoplasm to periplasm), encoded by G_PA14_65850 [I9X27_26735]. MetaNetX MNXR95954.
- Agmatine [cytosol] + L-Arginine [periplasm] <-> Agmatine [periplasm] + L-Arginine [cytosol]. Arginine/agmatine antiport (periplasm), encoded by G_PA14_41010 [I9X27_16615]. Rhea 29651, 29652; MetaNetX MNXR95938.
- ATP [cytosol] + H2O [cytosol] + Ornithine [periplasm] -> ADP [cytosol] + H+ [cytosol] + Ornithine [cytosol] + Phosphate [cytosol]. Ornithine transport via ABC system (periplasm) (EC 3.6.3.21, 3.6.3.-), encoded by (G_PA14_52750 [I9X27_21870] and G_PA14_52770 [I9X27_21880] and G_PA14_52780 [I9X27_21885] and G_PA14_52790 [I9X27_21890]) or (G_PA14_68090 [I9X27_27630] and G_PA14_68080 [I9X27_27625] and G_PA14_68070 [I9X27_27620] and G_PA14_68060 [I9X27_27615]). Rhea 29883, 29884; MetaNetX MNXR102222.
- ATP [cytosol] + Chromate [periplasm] + H2O [cytosol] -> ADP [cytosol] + Chromate [cytosol] + H+ [cytosol] + Phosphate [cytosol]. Chromate transport via ABC system (periplasm) (EC 3.6.3.25), encoded by (G_PA14_03650 [I9X27_01420] and G_PA14_03700 [I9X27_01435] and G_PA14_03680 [I9X27_01430] and G_PA14_03670 [I9X27_01425]) or (G_PA14_03650 [I9X27_01420] and G_PA14_03680 [I9X27_01430] and G_PA14_03670 [I9X27_01425] and G_PA14_45110 [I9X27_18735]). MetaNetX MNXR96912.
- Chromate [cytosol] + H+ [periplasm] -> Chromate [periplasm] + H+ [cytosol]. Chromate transport out via proton antiport (cytoplasm to periplasm), encoded by G_PA14_55740 [I9X27_23110]. MetaNetX MNXR96913.
- ATP [cytosol] + L-Cysteine [periplasm] + H2O [cytosol] -> ADP [cytosol] + L-Cysteine [cytosol] + H+ [cytosol] + Phosphate [cytosol]. L-cysteine uptake via ABC system (periplasm) (EC 3.6.3.21), encoded by G_PA14_04080 [I9X27_01590] and G_PA14_04090 [I9X27_01595]. Rhea 29783, 32798; MetaNetX MNXR97025.
- L-Cysteine [cytosol] -> L-Cysteine [periplasm]. L-cysteine export via facilitated transport, encoded by G_PA14_63190 [I9X27_25710]. Rhea 29655, 29656; MetaNetX MNXR97029.
- Fe2+ [periplasm] + GTP [cytosol] + H2O [cytosol] -> Fe2+ [cytosol] + GDP [cytosol] + H+ [cytosol] + Phosphate [cytosol]. Iron (II) transport via ABC system (GTP) (periplasm), encoded by G_PA14_56680 [I9X27_23460]. MetaNetX MNXR99502.
- Fe2+ [cytosol] + H+ [periplasm] + Potassium [periplasm] -> Fe2+ [periplasm] + H+ [cytosol] + Potassium [cytosol]. Iron(II) transport out via antiport (periplasm), encoded by (G_PA14_31970 [I9X27_12925] and G_PA14_31990 [I9X27_12930] and G_PA14_31010 [I9X27_12935] and G_PA14_05200 [I9X27_02030]) or (G_PA14_31970 [I9X27_12925] and G_PA14_31990 [I9X27_12930] and G_PA14_31010 [I9X27_12935] and G_PA14_12610 [I9X27_04965]). MetaNetX MNXR99507.
- Potassium [cytosol] + Ammonium [periplasm] -> Potassium [periplasm] + Ammonium [cytosol]. Ammonium transport out via K+ antiport (periplasm), encoded by G_PA14_69795 [I9X27_28320] or G_PA14_24780 [I9X27_09810]. MetaNetX MNXR101952.
- H+ [periplasm] + Potassium [periplasm] + Zinc [cytosol] -> H+ [cytosol] + Potassium [cytosol] + Zinc [periplasm]. Zinc transport out via antiport (periplasm), encoded by G_PA14_05200 [I9X27_02030]. MetaNetX MNXR105279.
- H+ [periplasm] + Potassium [periplasm] + Nickel [cytosol] -> H+ [cytosol] + Potassium [cytosol] + Nickel [periplasm]. Nickel transport out via antiport (periplasm), encoded by G_PA14_05200 [I9X27_02030]. MetaNetX MNXR101957.
- Co2+ [cytosol] + H+ [periplasm] + Potassium [periplasm] -> Co2+ [periplasm] + H+ [cytosol] + Potassium [cytosol]. Cobalt transport out via proton antiporter (periplasm), encoded by G_PA14_05200 [I9X27_02030]. MetaNetX MNXR96822.
- Cadmium [cytosol] + H+ [periplasm] + Potassium [periplasm] -> Cadmium [periplasm] + H+ [cytosol] + Potassium [cytosol]. Cadmium (Cd+2) transport out via proton antiport (periplasm), encoded by G_PA14_05200 [I9X27_02030]. MetaNetX MNXR96498.
- ATP [cytosol] + Reduced glutathione [cytosol] + H2O [cytosol] -> ADP [cytosol] + Reduced glutathione [periplasm] + H+ [cytosol] + Phosphate [cytosol]. Glutathione export via ABC system (cytoplasm to periplasm), no gene assigned. Rhea 29790, 29791; MetaNetX MNXR100447.
- ATP [cytosol] + Reduced glutathione [periplasm] + H2O [cytosol] -> ADP [cytosol] + Reduced glutathione [cytosol] + H+ [cytosol] + Phosphate [cytosol]. Reduced glutathione via ABC system (periplasm), no gene assigned. Rhea 29790, 29791; MetaNetX MNXR100448.
- ATP [cytosol] + H2O [cytosol] + L-Lysine [periplasm] -> ADP [cytosol] + H+ [cytosol] + L-Lysine [cytosol] + Phosphate [cytosol]. L-lysine transport via ABC system (periplasm) (EC 3.6.3.21, 3.6.3.-), encoded by (G_PA14_52750 [I9X27_21870] and G_PA14_52770 [I9X27_21880] and G_PA14_52780 [I9X27_21885] and G_PA14_52790 [I9X27_21890]) or (G_PA14_68090 [I9X27_27630] and G_PA14_68080 [I9X27_27625] and G_PA14_68070 [I9X27_27620] and G_PA14_68060 [I9X27_27615]). Rhea 29887, 29888; MetaNetX MNXR101265.
- H+ [periplasm] + L-Lysine [cytosol] -> H+ [cytosol] + L-Lysine [periplasm]. L-lysine transport out via proton antiport (cytoplasm to periplasm), encoded by G_PA14_56770 [I9X27_23500]. MetaNetX MNXR101267.
- H+ [periplasm] + L-Lysine [periplasm] -> H+ [cytosol] + L-Lysine [cytosol]. L-lysine transport in via proton symport (periplasm), encoded by G_PA14_61250 [I9X27_24875]. Rhea 28912, 28913; MetaNetX MNXR101266.
- H+ [periplasm] + Melibiose [periplasm] -> H+ [cytosol] + Melibiose [cytosol]. Melibiose transport in via symport (periplasm), no gene assigned. MetaNetX MNXR138587.
- H+ [periplasm] + Melibiose [cytosol] -> H+ [cytosol] + Melibiose [periplasm]. Melibiose transport in via antiport (periplasm), encoded by G_PA14_10750 [I9X27_04195]. MetaNetX MNXR138588.
- ATP [cytosol] + H2O [cytosol] + Spermidine [periplasm] -> ADP [cytosol] + H+ [cytosol] + Phosphate [cytosol] + Spermidine [cytosol]. Spermidine transport via ABC system (periplasm) (EC 3.6.3.31), encoded by (G_PA14_07850 [I9X27_03065] and G_PA14_07860 [I9X27_03070] and G_PA14_07890 [I9X27_03080] and G_PA14_07900 [I9X27_03085] and G_PA14_07870 [I9X27_03075]) or (G_PA14_03930 [I9X27_01525] and G_PA14_03940 [I9X27_01530] and G_PA14_03950 [I9X27_01535] and G_PA14_03960 [I9X27_01540]) or (G_PA14_03920 [I9X27_01520] and G_PA14_03940 [I9X27_01530] and G_PA14_03950 [I9X27_01535] and G_PA14_03960 [I9X27_01540]) or (G_PA14_03940 [I9X27_01530] and G_PA14_03950 [I9X27_01535] and G_PA14_03960 [I9X27_01540]) or (G_PA14_03940 [I9X27_01530] and G_PA14_03950 [I9X27_01535] and G_PA14_03960 [I9X27_01540]) or (G_PA14_29090 [I9X27_11645] and G_PA14_03940 [I9X27_01530] and G_PA14_03950 [I9X27_01535] and G_PA14_03960 [I9X27_01540]) or (G_PA14_21910 [I9X27_08725] and G_PA14_21930 [I9X27_08735] and G_PA14_21920 [I9X27_08730] and G_PA14_21960 [I9X27_08745]) or (G_PA14_04250 [I9X27_01655] and G_PA14_04240 [I9X27_01650] and G_PA14_04230 [I9X27_01645] and G_PA14_04220 [I9X27_01640]) or (G_PA14_17610 [I9X27_06880] and G_PA14_17620 [I9X27_06885] and G_PA14_17630 [I9X27_06890] and G_PA14_17640 [I9X27_06895]). Rhea 29999, 30000; MetaNetX MNXR104494.
- H+ [periplasm] + Spermidine [cytosol] -> H+ [cytosol] + Spermidine [periplasm]. Spermidine transport out via proton antiport (periplasm), encoded by G_PA14_44520 [I9X27_18065] and G_PA14_44530 [I9X27_18070]. Rhea 28736, 28737; MetaNetX MNXR104497.
- ATP [cytosol] + H2O [cytosol] + L-Threonine [periplasm] -> ADP [cytosol] + H+ [cytosol] + Phosphate [cytosol] + L-Threonine [cytosol]. L-threonine transport via ABC system (periplasm), encoded by G_PA14_50560 [I9X27_20435] and G_PA14_50550 [I9X27_20430] and G_PA14_50540 [I9X27_20425] and G_PA14_50530 [I9X27_20420] and G_PA14_50520 [I9X27_20415]. MetaNetX MNXR104849.
- H+ [periplasm] + L-Threonine [cytosol] -> H+ [cytosol] + L-Threonine [periplasm]. L-threonine efflux transport via proton antiport (periplasm), encoded by G_PA14_26160 [I9X27_10370] or G_PA14_29100 [I9X27_11650] or G_PA14_46700 [I9X27_18260]. Rhea 28995, 28996; MetaNetX MNXR104851.
- Sodium [periplasm] + L-Threonine [periplasm] -> Sodium [cytosol] + L-Threonine [cytosol]. L-threonine  via sodium symport (periplasm), encoded by G_PA14_38110 [I9X27_15485]. MetaNetX MNXR104842.